84112.437 (emmamglass/ProbioticsAndWomensHealth): Fatty acid elongation
Organism: Eggerthella lenta
6 reactions and 1 gene.
The model file names no subsystems; reactions are grouped by the subsystem or pathway that their identifiers have in BiGG, VMH, KEGG or MetaCyc, so a group may be only a fragment of its pathway.
The model names genes by KEGG entries, such as aoi:AORI_2198. These are probably homologs, not this organism's own genes.

reaction | equation | compartment | EC | gene rule | PMID
Enoyl-Coa Hydratase (C8:0) | (S)-Hydroxyoctanoyl-CoA ⇌ H2O + (2E)-Octenoyl-CoA | cytosol | 4.2.1.17, 4.2.1.74 | aoi:AORI_2198 | -
Enoyl-Coa Hydratase (C6:0) | (S)-Hydroxyhexanoyl-CoA ⇌ H2O + (2E)-Hexenoyl-CoA | cytosol | 4.2.1.-, 4.2.1.17, 4.2.1.74 | aoi:AORI_2198 | -
Enoyl-Coa Hydratase (C14:0) | (S)-3-Hydroxytetradecanoyl-CoA ⇌ H2O + (2E)-Tetradecenoyl-CoA | cytosol | 4.2.1.17, 4.2.1.74 | aoi:AORI_2198 | -
Enoyl-Coa Hydratase (C12:0) | (S)-3-Hydroxydodecanoyl-CoA ⇌ H2O + (2E)-Dodecenoyl-CoA | cytosol | 4.2.1.17, 4.2.1.74 | aoi:AORI_2198 | -
Enoyl-Coa Hydratase (C10:0) | (S)-Hydroxydecanoyl-CoA ⇌ H2O + (2E)-Decenoyl-CoA | cytosol | 4.2.1.17, 4.2.1.74 | aoi:AORI_2198 | -
Enoyl-Coa Hydratase (C16:0) | (S)-3-Hydroxyhexadecanoyl-CoA ⇌ H2O + (2E)-Hexadecenoyl-CoA | cytosol | 4.2.1.17, 4.2.1.74 | aoi:AORI_2198 | -